One subsystem of EMBL GEMs Mycobacterium abscessus, a genome-scale metabolic model of Mycobacterium abscessus: 4 reactions and 2 genes.
The model file names no subsystems; reactions are grouped by the subsystem or pathway that their identifiers have in BiGG, VMH, KEGG or MetaCyc, so a group may be only a fragment of its pathway.

1. O succinylhomoserine lyase  methanethiol, EC 4.2.99.9
   O-Succinyl-L-homoserine + Methanethiol → H+ + L-Methionine + Succinate  (cytosol)

2. Tryptophanase  L cysteine, EC 4.4.1.1, 4.4.1.28, 4.4.1.8
   L-Cysteine + H2O → H+ + Hydrogen sulfide + Ammonium + Pyruvate  (cytosol)
   Genes: YP_001704017.1

3. Ornithine transaminase, EC 2.6.1.13
   2-Oxoglutarate + L Ornithine → L-Glutamate + L-Glutamate 5-semialdehyde  (cytosol)
   Genes: YP_001704569.1

4. Ornithine transacetylase, EC 2.3.1.35
   N2-Acetyl-L-ornithine + L-Glutamate ⇌ N-Acetyl-L-glutamate + L Ornithine  (cytosol)

Subsystem: Amino acids and related molecules